One subsystem of GCA_002222615.2 (dienerlab/2026_strain_course), a genome-scale metabolic model of an organism or community that the file does not name: 90 reactions and 13 genes.

1. L-Leucine:2-oxoglutarate aminotransferase, EC 2.6.1.42
   2-Oxoglutarate + L-Leucine <-> L-Glutamate + 4MOP  (cytosol)
   Genes: CP022412_2_1210
   KEGG R01090; MetaNetX MNXR96229

2. L-Valine:2-oxoglutarate aminotransferase, EC 2.6.1.42
   2-Oxoglutarate + L-Valine <-> L-Glutamate + 3-Methyl-2-oxobutanoate  (cytosol)
   Genes: CP022412_2_1210
   KEGG R01214; MetaNetX MNXR96230

3. L-Isoleucine:2-oxoglutarate aminotransferase, EC 2.6.1.42
   2-Oxoglutarate + L-Isoleucine <-> L-Glutamate + 3MOP  (cytosol)
   Genes: CP022412_2_1210
   KEGG R02199; MetaNetX MNXR96228

4. (S)-3-methyl-2-oxopentanoate:NAD+ 2-oxidoreductase (CoA-methylbutanoylating), EC 1.2.1.25
   NAD + CoA + 3MOP -> CO2 + NADH + 2-Methylbutyryl-CoA  (cytosol)
   Genes: CP022412_2_2004 or CP022412_2_2005
   MetaNetX MNXR102174

5. 3-methyl-2-oxobutanoate:NAD+ oxidoreductase (CoA-mehtylpropanoylating), EC 1.2.1.25
   NAD + CoA + 3-Methyl-2-oxobutanoate -> CO2 + NADH + Isobutyryl-CoA  (cytosol)
   Genes: CP022412_2_2004 or CP022412_2_2005
   KEGG R01210; MetaNetX MNXR102173

6. 4-methyl-2-oxopentanoate:NAD+ oxidoreductase (CoA-mehtylpropanoylating), EC 1.2.1.25
   NAD + CoA + 4MOP -> CO2 + NADH + Isovaleryl-CoA  (cytosol)
   Genes: CP022412_2_2004 or CP022412_2_2005
   KEGG R01651; MetaNetX MNXR102172

7. Dodecanoyl-[acyl-carrier protein]:malonyl-CoA C-acyltransferase(decarboxylating, oxoacyl- and enoyl-reducing), EC 2.3.1.85, 2.3.1.86
   H+ + NADH + (2E)-Dodecenoyl-[acp] -> NAD + Dodecanoyl-ACP  (cytosol)
   Genes: CP022412_2_1114 or CP022412_2_3154 or CP022412_2_421 or CP022412_2_980
   KEGG R04724; MetaNetX MNXR109080

8. dodecanoyl-[acyl-carrier-protein]:malonyl-[acyl-carrier-protein] C-acyltransferase (decarboxylating), EC 2.3.1.85, 2.3.1.86
   H+ + Dodecanoyl-ACP + Malonyl-acyl-carrierprotein- -> CO2 + 3-oxotetradecanoyl-acp + ACP  (cytosol)
   Genes: CP022412_2_1114 or CP022412_2_1161 or CP022412_2_2322 or CP022412_2_421 or CP022412_2_848 or CP022412_2_980
   KEGG R04726; MetaNetX MNXR109082

9. (3R)-3-Hydroxytetradecanoyl-[acyl-carrier-protein]:NADP+ oxidoreductase, EC 2.3.1.85, 2.3.1.86
   NADP + HMA <-> H+ + NADPH + 3-oxotetradecanoyl-acp  (cytosol)
   Genes: CP022412_2_1114 or CP022412_2_421 or CP022412_2_980
   KEGG R04566; MetaNetX MNXR94944

10. Dodecanoyl-[acyl-carrier-protein] hydrolase, EC 3.1.2.21
   H2O + Dodecanoyl-ACP -> H+ + ACP + ddca  (cytosol)
   Genes: CP022412_2_2307 or CP022412_2_234
   KEGG R04014; MetaNetX MNXR108591

11. (3R)-3-Hydroxybutanoyl-[acyl-carrier-protein] hydro-lyase, EC 4.2.1.59
   (R)-3-Hydroxybutanoyl-[acyl-carrier protein] -> H2O + But-2-enoyl-[acyl-carrier protein]  (cytosol)
   Genes: CP022412_2_1436
   KEGG R04428; MetaNetX MNXR94886

12. Butyryl-[acyl-carrier protein]:malonyl-CoA C-acyltransferase(decarboxylating, oxoacyl- and enoyl-reducing), EC 2.3.1.85, 2.3.1.86
   H+ + NADH + But-2-enoyl-[acyl-carrier protein] -> NAD + Butyryl-ACP  (cytosol)
   Genes: CP022412_2_1114 or CP022412_2_3154 or CP022412_2_421 or CP022412_2_980
   KEGG R04429; MetaNetX MNXR108883

13. butyryl-[acyl-carrier protein]:malonyl-[acyl-carrier-protein] C-acyltransferase (decarboxylating), EC 2.3.1.85, 2.3.1.86
   H+ + Butyryl-ACP + Malonyl-acyl-carrierprotein- -> CO2 + 3-Oxohexanoyl-[acp] + ACP  (cytosol)
   Genes: CP022412_2_1114 or CP022412_2_1161 or CP022412_2_2322 or CP022412_2_421 or CP022412_2_848 or CP022412_2_980
   KEGG R04952; MetaNetX MNXR109245

14. (3R)-3-Hydroxyhexanoyl-[acyl-carrier-protein]:NADP+ oxidoreductase, EC 2.3.1.85, 2.3.1.86
   NADP + D-3-Hydroxyhexanoyl-[acp] <-> H+ + NADPH + 3-Oxohexanoyl-[acp]  (cytosol)
   Genes: CP022412_2_1114 or CP022412_2_421 or CP022412_2_980
   KEGG R04953; MetaNetX MNXR94952

15. Butyryl-[acyl-carrier protein]:malonyl-CoA C-acyltransferase(decarboxylating, oxoacyl- and enoyl-reducing and thioester-hydrolysing), EC 1.3.1.10, 1.3.1.104, 1.3.1.39
   H+ + NADPH + But-2-enoyl-[acyl-carrier protein] -> NADP + Butyryl-ACP  (cytosol)
   Genes: CP022412_2_3154
   KEGG R04430; MetaNetX MNXR108884

16. 3-hydroxyacyl-[acyl-carrier-protein] dehydratase (n-C4:0), EC 4.2.1.59
   (R)-3-Hydroxyacyl-[acyl-carrier protein] <-> H2O + But-2-enoyl-[acyl-carrier protein]  (cytosol)
   Genes: CP022412_2_1436

17. (3R)-3-Hydroxybutanoyl-[acyl-carrier-protein] hydro-lyase, EC 2.3.1.85, 2.3.1.86
   D-3-Hydroxyhexanoyl-[acp] <-> H2O + (2E)-Hexenoyl-[acp]  (cytosol)
   Genes: CP022412_2_1114 or CP022412_2_1436 or CP022412_2_421 or CP022412_2_980
   KEGG R04954; MetaNetX MNXR94887

18. Hexanoyl-[acyl-carrier protein]:malonyl-CoA C-acyltransferase(decarboxylating, oxoacyl- and enoyl-reducing), EC 2.3.1.85, 2.3.1.86
   H+ + NADH + (2E)-Hexenoyl-[acp] -> NAD + Hexanoyl-ACP  (cytosol)
   Genes: CP022412_2_1114 or CP022412_2_3154 or CP022412_2_421 or CP022412_2_980
   KEGG R04955; MetaNetX MNXR109246

19. hexanoyl-[acyl-carrier protein]:malonyl-[acyl-carrier-protein] C-acyltransferase (decarboxylating), EC 2.3.1.85, 2.3.1.86
   H+ + Hexanoyl-ACP + Malonyl-acyl-carrierprotein- -> CO2 + 3-oxooctanoyl-acp + ACP  (cytosol)
   Genes: CP022412_2_1114 or CP022412_2_1161 or CP022412_2_2322 or CP022412_2_421 or CP022412_2_848 or CP022412_2_980
   KEGG R04957; MetaNetX MNXR109248

20. (3R)-3-Hydroxyoctanoyl-[acyl-carrier-protein]:NADP+ oxidoreductase, EC 2.3.1.85, 2.3.1.86
   NADP + (R)-3-Hydroxyoctanoyl-[acyl-carrier protein] <-> H+ + NADPH + 3-oxooctanoyl-acp  (cytosol)
   Genes: CP022412_2_1114 or CP022412_2_421 or CP022412_2_980
   KEGG R04536; MetaNetX MNXR94953

21. Hexanoyl-[acyl-carrier protein]:oxoacyl- and enoyl-reducing and thioester-hydrolysing), EC 2.3.1.85, 2.3.1.86
   H+ + NADPH + (2E)-Hexenoyl-[acp] -> NADP + Hexanoyl-ACP  (cytosol)
   Genes: CP022412_2_1114 or CP022412_2_3154 or CP022412_2_421 or CP022412_2_980
   KEGG R04956; MetaNetX MNXR109247

22. (3R)-3-Hydroxypalmitoyl-[acyl-carrier-protein] hydro-lyase, EC 2.3.1.85, 2.3.1.86
   R-3-hydroxypalmitoyl-acyl-carrierprotein- <-> H2O + (2E)-Hexadecenoyl-[acp]  (cytosol)
   Genes: CP022412_2_1114 or CP022412_2_1436 or CP022412_2_421 or CP022412_2_980
   KEGG R04544; MetaNetX MNXR94881

23. Hexadecanoyl-[acyl-carrier protein]:malonyl-CoA C-acyltransferase(decarboxylating, oxoacyl- and enoyl-reducing), EC 2.3.1.85, 2.3.1.86
   H+ + NADH + (2E)-Hexadecenoyl-[acp] -> NAD + hexadecanoyl-acp  (cytosol)
   Genes: CP022412_2_1114 or CP022412_2_3154 or CP022412_2_421 or CP022412_2_980
   KEGG R04969; MetaNetX MNXR109258

24. Hexadecanoyl-[acyl-carrier protein:malonyl-CoA C-acyltransferase(decarboxylating, oxoacyl- and enoyl-reducing and thioester-hydrolysing), EC 2.3.1.85, 2.3.1.86
   H+ + NADPH + (2E)-Hexadecenoyl-[acp] -> NADP + hexadecanoyl-acp  (cytosol)
   Genes: CP022412_2_1114 or CP022412_2_3154 or CP022412_2_421 or CP022412_2_980
   KEGG R04970; MetaNetX MNXR109259

25. trans hexadecenoyl-[acp] reductase, EC 1.3.1.9
   H+ + NADH + (2E)-Hexadecenoyl-[acp] -> NAD + Palmitoyl-ACP  (cytosol)
   Genes: CP022412_2_3154

26. trans hexadecenoyl-[acp] reductase (NADPH, B-specific), EC 1.3.1.10, 1.3.1.104, 1.3.1.39
   H+ + NADPH + (2E)-Hexadecenoyl-[acp] <-> NADP + Palmitoyl-ACP  (cytosol)
   Genes: CP022412_2_3154

27. (3R)-3-Hydroxybutanoyl-[acyl-carrier-protein] hydro-lyase, EC 2.3.1.85, 2.3.1.86
   (R)-3-Hydroxyoctanoyl-[acyl-carrier protein] -> H2O + (2E)-Octenoyl-[acp]  (cytosol)
   Genes: CP022412_2_1114 or CP022412_2_1436 or CP022412_2_421 or CP022412_2_980
   KEGG R04537; MetaNetX MNXR94888

28. Octanoyl-[acyl-carrier protein]:malonyl-CoA C-acyltransferase(decarboxylating, oxoacyl- and enoyl-reducing), EC 2.3.1.85, 2.3.1.86
   H+ + NADH + (2E)-Octenoyl-[acp] -> NAD + Octanoyl-ACP  (cytosol)
   Genes: CP022412_2_1114 or CP022412_2_3154 or CP022412_2_421 or CP022412_2_980
   KEGG R04958; MetaNetX MNXR109249

29. Octanoyl-[acyl-carrier protein]:malonyl-[acyl-carrier-protein] C-acyltransferase (decarboxylating), EC 2.3.1.85, 2.3.1.86
   H+ + Octanoyl-ACP + Malonyl-acyl-carrierprotein- -> CO2 + 3-oxodecanoyl-acp + ACP  (cytosol)
   Genes: CP022412_2_1114 or CP022412_2_1161 or CP022412_2_2322 or CP022412_2_421 or CP022412_2_848 or CP022412_2_980
   KEGG R04960; MetaNetX MNXR109251

30. (3R)-3-Hydroxydecanoyl-[acyl-carrier-protein]:NADP+ oxidoreductase, EC 2.3.1.85, 2.3.1.86
   H+ + NADPH + 3-oxodecanoyl-acp -> NADP + (R)-3-Hydroxydecanoyl-[acyl-carrier protein]  (cytosol)
   Genes: CP022412_2_1114 or CP022412_2_421 or CP022412_2_980
   KEGG R04534; MetaNetX MNXR94941

31. (3R)-3-Hydroxybutanoyl-[acyl-carrier-protein] hydro-lyase, EC 2.3.1.85, 2.3.1.86
   (R)-3-Hydroxydecanoyl-[acyl-carrier protein] <-> H2O + (2E)-Decenoyl-[acp]  (cytosol)
   Genes: CP022412_2_1114 or CP022412_2_1436 or CP022412_2_421 or CP022412_2_980
   KEGG R04535; MetaNetX MNXR94876

32. Decanoyl-[acyl-carrier protein]:malonyl-CoA C-acyltransferase(decarboxylating, oxoacyl- and enoyl-reducing), EC 2.3.1.85, 2.3.1.86
   H+ + NADH + (2E)-Decenoyl-[acp] -> NAD + Decanoyl-ACP  (cytosol)
   Genes: CP022412_2_1114 or CP022412_2_3154 or CP022412_2_421 or CP022412_2_980
   KEGG R04961; MetaNetX MNXR109252

33. Decanoyl-[acyl-carrier protein]:malonyl-[acyl-carrier-protein] C-acyltransferase (decarboxylating), EC 2.3.1.85, 2.3.1.86
   H+ + Decanoyl-ACP + Malonyl-acyl-carrierprotein- -> CO2 + 3-oxododecanoyl-acp + ACP  (cytosol)
   Genes: CP022412_2_1114 or CP022412_2_1161 or CP022412_2_2322 or CP022412_2_421 or CP022412_2_848 or CP022412_2_980
   KEGG R04963; MetaNetX MNXR109254

34. (3R)-3-Hydroxydodecanoyl-[acyl-carrier-protein]:NADP+ oxidoreductase, EC 2.3.1.85, 2.3.1.86
   NADP + D-3-Hydroxydodecanoyl-[acp] <-> H+ + NADPH + 3-oxododecanoyl-acp  (cytosol)
   Genes: CP022412_2_1114 or CP022412_2_421 or CP022412_2_980
   KEGG R04964; MetaNetX MNXR94942

35. fatty-acyl-ACP hydrolase, EC 3.1.2.14
   H2O + Decanoyl-ACP -> H+ + ACP + Decanoate  (cytosol)
   KEGG R08158; MetaNetX MNXR111735

36. Decanoyl-[acyl-carrier protein]:malonyl-CoA C-acyltransferase(decarboxylating, oxoacyl- and enoyl-reducing and thioester-hydrolysing), EC 2.3.1.85, 2.3.1.86
   H+ + NADPH + (2E)-Decenoyl-[acp] -> NADP + Decanoyl-ACP  (cytosol)
   Genes: CP022412_2_1114 or CP022412_2_3154 or CP022412_2_421 or CP022412_2_980
   KEGG R04962; MetaNetX MNXR109253

37. fatty-acyl-ACP hydrolase, EC 3.1.2.14
   H2O + Octanoyl-ACP -> H+ + ACP + octanoate  (cytosol)
   KEGG R08157; MetaNetX MNXR111734

38. Octanoyl-[acyl-carrier protein]:malonyl-CoA C-acyltransferase(decarboxylating, oxoacyl- and enoyl-reducing and thioester-hydrolysing), EC 2.3.1.85, 2.3.1.86
   H+ + NADPH + (2E)-Octenoyl-[acp] -> NADP + Octanoyl-ACP  (cytosol)
   Genes: CP022412_2_1114 or CP022412_2_3154 or CP022412_2_421 or CP022412_2_980
   KEGG R04959; MetaNetX MNXR109250

39. (3R)-3-Hydroxypalmitoyl-[acyl-carrier-protein] hydro-lyase, EC 2.3.1.85, 2.3.1.86
   HMA <-> H2O + (2E)-Tetradecenoyl-[acp]  (cytosol)
   Genes: CP022412_2_1114 or CP022412_2_1436 or CP022412_2_421 or CP022412_2_980
   KEGG R04568; MetaNetX MNXR94879

40. Tetradecanoyl-[acyl-carrier protein]:malonyl-CoA C-acyltransferase(decarboxylating, oxoacyl- and enoyl-reducing), EC 2.3.1.85, 2.3.1.86
   H+ + NADH + (2E)-Tetradecenoyl-[acp] -> NAD + Myristoyl-ACP  (cytosol)
   Genes: CP022412_2_1114 or CP022412_2_3154 or CP022412_2_421 or CP022412_2_980
   KEGG R04966; MetaNetX MNXR109255

41. Tetradecanoyl-[acyl-carrier protein]:malonyl-[acyl-carrier-protein] C-acyltransferase (decarboxylating), EC 2.3.1.85, 2.3.1.86
   H+ + Myristoyl-ACP + Malonyl-acyl-carrierprotein- -> CO2 + 3-oxohexadecanoyl-acp + ACP  (cytosol)
   Genes: CP022412_2_1114 or CP022412_2_1161 or CP022412_2_2322 or CP022412_2_421 or CP022412_2_848 or CP022412_2_980
   KEGG R04968; MetaNetX MNXR109257

42. (3R)-3-Hydroxypalmitoyl-[acyl-carrier-protein]:NADP+ oxidoreductase, EC 2.3.1.85, 2.3.1.86
   NADP + R-3-hydroxypalmitoyl-acyl-carrierprotein- <-> H+ + NADPH + 3-oxohexadecanoyl-acp  (cytosol)
   Genes: CP022412_2_1114 or CP022412_2_421 or CP022412_2_980
   KEGG R04543; MetaNetX MNXR94946

43. fatty-acyl-ACP hydrolase, EC 3.1.2.14
   H2O + Myristoyl-ACP -> H+ + ACP + Myristic acid  (cytosol)
   KEGG R08159; MetaNetX MNXR111736

44. Tetradecanoyl-[acyl-carrier protein]:malonyl-CoA C-acyltransferase(decarboxylating, oxoacyl- and enoyl-reducing and thioester-hydrolysing), EC 2.3.1.85, 2.3.1.86
   H+ + NADPH + (2E)-Tetradecenoyl-[acp] -> NADP + Myristoyl-ACP  (cytosol)
   Genes: CP022412_2_1114 or CP022412_2_3154 or CP022412_2_421 or CP022412_2_980
   KEGG R04967; MetaNetX MNXR109256

45. (3R)-3-Hydroxybutanoyl-[acyl-carrier protein]:NADP+ oxidoreductase, EC 2.3.1.85, 2.3.1.86
   NADP + (R)-3-Hydroxybutanoyl-[acyl-carrier protein] <-> H+ + NADPH + Acetoacetyl-ACP  (cytosol)
   Genes: CP022412_2_1114 or CP022412_2_421 or CP022412_2_980
   KEGG R04533; MetaNetX MNXR94951

46. Acyl-[acyl-carrier-protein]:malonyl-[acyl-carrier-protein] C-acyltransferase (decarboxylating), EC 2.3.1.85, 2.3.1.86
   H+ + Malonyl-acyl-carrierprotein- + Acetyl-ACP -> CO2 + Acetoacetyl-ACP + ACP  (cytosol)
   Genes: CP022412_2_1114 or CP022412_2_1161 or CP022412_2_2322 or CP022412_2_421 or CP022412_2_848 or CP022412_2_980
   KEGG R04355; MetaNetX MNXR100912

47. Dodecanoyl-[acyl-carrier protein]: malonyl-CoA C-acyltransferase(decarboxylating, oxoacyl- and enoyl-reducing and thioester-hydrolysing), EC 2.3.1.85, 2.3.1.86
   H+ + NADPH + (2E)-Dodecenoyl-[acp] -> NADP + Dodecanoyl-ACP  (cytosol)
   Genes: CP022412_2_1114 or CP022412_2_3154 or CP022412_2_421 or CP022412_2_980
   KEGG R04725; MetaNetX MNXR109081

48. 4-methyl-3-oxo-hexanoyl-ACP:NADP+ oxidoreductase, EC 1.1.1.100
   H+ + NADPH + 4-methyl-3-oxo-hexanoyl-ACP <-> NADP + 4-methyl-3-hydroxy-hexanoyl-ACP  (cytosol)

49. 6-methyl-3-oxo-octanoyl-ACP:NADP+ oxidoreductase, EC 1.1.1.100
   H+ + NADPH + 6-methyl-3-oxo-octanoyl-ACP <-> NADP + 6-methyl-3-hydroxy-octanoyl-ACP  (cytosol)

50. 8-methyl-3-oxo-decanoyl-ACP:NADP+ oxidoreductase, EC 1.1.1.100
   H+ + NADPH + 8-methyl-3-oxo-decanoyl-ACP <-> NADP + 8-methyl-3-hydroxy-decanoyl-ACP  (cytosol)

51. 10-methyl-3-oxo-dodecanoyl-ACP:NADP+ oxidoreductase, EC 1.1.1.100
   H+ + NADPH + 10-methyl-3-oxo-dodecanoyl-ACP <-> NADP + 10-methyl-3-hydroxy-dodecanoyl-ACP  (cytosol)

52. 12-methyl-3-oxo-tetra-decanoyl-ACP:NADP+ oxidoreductase, EC 1.1.1.100
   H+ + NADPH + 12-methyl-3-oxo-tetra-decanoyl-ACP <-> NADP + 12-methyl-3-hydroxy-tetra-decanoyl-ACP  (cytosol)

53. 14-methyl-3-oxo-hexa-decanoyl-ACP:NADP+ oxidoreductase, EC 1.1.1.100
   H+ + NADPH + 14-methyl-3-oxo-hexa-decanoyl-ACP <-> NADP + 14-methyl-3-hydroxy-hexa-decanoyl-ACP  (cytosol)

54. 5-methyl-3-oxo-hexanoyl-ACP:NADP+ oxidoreductase, EC 1.1.1.100
   H+ + NADPH + 5-methyl-3-oxo-hexanoyl-ACP <-> NADP + 5-methyl-3-hydroxy-hexanoyl-ACP  (cytosol)

55. 7-methyl-3-oxo-octanoyl-ACP:NADP+ oxidoreductase, EC 1.1.1.100
   H+ + NADPH + 7-methyl-3-oxo-octanoyl-ACP <-> NADP + 7-methyl-3-hydroxy-octanoyl-ACP  (cytosol)

56. 9-methyl-3-oxo-decanoyl-ACP:NADP+ oxidoreductase, EC 1.1.1.100
   H+ + NADPH + 9-methyl-3-oxo-decanoyl-ACP <-> NADP + 9-methyl-3-hydroxy-decanoyl-ACP  (cytosol)

57. 11-methyl-3-oxo-dodecanoyl-ACP:NADP+ oxidoreductase, EC 1.1.1.100
   H+ + NADPH + 11-methyl-3-oxo-dodecanoyl-ACP <-> NADP + 11-methyl-3-hydroxy-dodecanoyl-ACP  (cytosol)

58. 13-methyl-3-oxo-tetra-decanoyl-ACP:NADP+ oxidoreductase, EC 1.1.1.100
   H+ + NADPH + 13-methyl-3-oxo-tetra-decanoyl-ACP <-> NADP + 13-methyl-3-hydroxy-tetra-decanoyl-ACP  (cytosol)

59. 15-methyl-3-oxo-hexa-decanoyl-ACP:NADP+ oxidoreductase, EC 1.1.1.100
   H+ + NADPH + 15-methyl-3-oxo-hexa-decanoyl-ACP <-> NADP + 15-methyl-3-hydroxy-hexa-decanoyl-ACP  (cytosol)

60. 4-methyl-3-oxo-pentanoyl-ACP:NADP+ oxidoreductase, EC 1.1.1.100
   H+ + NADPH + 4-methyl-3-oxo-pentanoyl-ACP <-> NADP + 4-methyl-3-hydroxy-pentanoyl-ACP  (cytosol)

61. 6-methyl-3-oxo-heptanoyl-ACP:NADP+ oxidoreductase, EC 1.1.1.100
   H+ + NADPH + 6-methyl-3-oxo-heptanoyl-ACP <-> NADP + 6-methyl-3-hydroxy-heptanoyl-ACP  (cytosol)

62. 8-methyl-3-oxo-nonanoyl-ACP:NADP+ oxidoreductase, EC 1.1.1.100
   H+ + NADPH + 8-methyl-3-oxo-nonanoyl-ACP <-> NADP + 8-methyl-3-hydroxy-nonanoyl-ACP  (cytosol)

63. 10-methyl-3-oxo-undecanoyl-ACP:NADP+ oxidoreductase, EC 1.1.1.100
   H+ + NADPH + 10-methyl-3-oxo-undecanoyl-ACP <-> NADP + 10-methyl-3-hydroxy-undecanoyl-ACP  (cytosol)

64. 12-methyl-3-oxo-tridecanoyl-ACP:NADP+ oxidoreductase, EC 1.1.1.100
   H+ + NADPH + 12-methyl-3-oxo-tridecanoyl-ACP <-> NADP + 12-methyl-3-hydroxy-tridecanoyl-ACP  (cytosol)

65. 14-methyl-3-oxo-pentadecanoyl-ACP:NADP+ oxidoreductase, EC 1.1.1.100
   H+ + NADPH + 14-methyl-3-oxo-pentadecanoyl-ACP <-> NADP + 14-methyl-3-hydroxy-pentadecanoyl-ACP  (cytosol)

66. 3-Hydroxyoctodecanoyl-ACP:NADP+ oxidoreductase, EC 1.1.1.100
   H+ + NADPH + 3-Oxooctodecanoyl-ACP <-> NADP + 3-Hydroxyoctodecanoyl-ACP  (cytosol)

67. acyl-[acyl-carrier-protein]:NAD+ oxidoreductase, EC 1.3.1.9
   H+ + NADH + trans-2,3-Dehydroacyl-[acyl-carrier protein] -> NAD + Acyl-[acyl-carrier protein]  (cytosol)
   Genes: CP022412_2_3154
   KEGG R01403; MetaNetX MNXR106970

68. Acyl-[acyl-carrier protein]:NADP+ oxidoreductase (A-specific), EC 1.3.1.10, 1.3.1.104, 1.3.1.39
   H+ + NADPH + trans-2,3-Dehydroacyl-[acyl-carrier protein] -> NADP + Acyl-[acyl-carrier protein]  (cytosol)
   Genes: CP022412_2_3154
   KEGG R01404; MetaNetX MNXR106971

69. (3R)-3-Hydroxypalmitoyl-[acyl-carrier protein] hydro-lyase, EC 4.2.1.59
   R-3-hydroxypalmitoyl-acyl-carrierprotein- <-> H2O + 2-Hexadecenoyl-[acyl-carrier protein]  (cytosol)
   Genes: CP022412_2_1436

70. rxn07579, EC 1.3.1.9
   H+ + NADH + (2E)-Octadecenoyl-[acp] -> NAD + Stearoyl-[acyl-carrier protein]  (cytosol)
   Genes: CP022412_2_3154
   KEGG R07765; MetaNetX MNXR111353

71. RXN-9548, EC 3.1.2.14
   H2O + Stearoyl-[acyl-carrier protein] -> H+ + ACP + ocdca  (cytosol)

72. 3-oxoacyl-[acyl-carrier-protein] reductase (n-C12:1), EC 1.1.1.100
   H+ + NADPH + 3-oxo-cis-dodec-5-enoyl-[acyl-carrier protein] <-> NADP + (R)-3-hydroxy-cis-dodec-5-enoyl-[acyl-carrier protein]  (cytosol)

73. 3-hydroxyacyl-[acyl-carrier-protein] dehydratase (n-C12:1), EC 4.2.1.59
   (R)-3-hydroxy-cis-dodec-5-enoyl-[acyl-carrier protein] -> H2O + trans-3-cis-5-dodecenoyl-[acyl-carrier protein]  (cytosol)
   Genes: CP022412_2_1436

74. enoyl-[acyl-carrier-protein] reductase (NADH) (n-C12:1), EC 1.3.1.9
   H+ + NADH + trans-3-cis-5-dodecenoyl-[acyl-carrier protein] <-> NAD + cis-dodec-5-enoyl-[acyl-carrier protein]  (cytosol)
   Genes: CP022412_2_3154

75. enoyl-[acyl-carrier-protein] reductase (NADPH) (n-C12:1), EC 1.3.1.10, 1.3.1.104, 1.3.1.39
   H+ + NADPH + trans-3-cis-5-dodecenoyl-[acyl-carrier protein] <-> NADP + cis-dodec-5-enoyl-[acyl-carrier protein]  (cytosol)
   Genes: CP022412_2_3154

76. 3-oxoacyl-[acyl-carrier-protein] reductase (n-C14:1), EC 1.1.1.100
   H+ + NADPH + 3-oxo-cis-myristol-7-eoyl-[acyl-carrier protein] <-> NADP + (R)-3-hydroxy-cis-myristol-7-eoyl-[acyl-carrier protein]  (cytosol)

77. 3-hydroxyacyl-[acyl-carrier-protein] dehydratase (n-C14:1), EC 4.2.1.59
   (R)-3-hydroxy-cis-myristol-7-eoyl-[acyl-carrier protein] -> H2O + trans-3-cis-7-myristoleoyl-[acyl-carrier protein]  (cytosol)
   Genes: CP022412_2_1436

78. enoyl-[acyl-carrier-protein] reductase (NADH) (n-C14:1), EC 1.3.1.9
   H+ + NADH + trans-3-cis-7-myristoleoyl-[acyl-carrier protein] <-> NAD + Tetradecenoyl-ACP  (cytosol)
   Genes: CP022412_2_3154

79. enoyl-[acyl-carrier-protein] reductase (NADPH) (n-C14:1), EC 1.3.1.10, 1.3.1.104, 1.3.1.39
   H+ + NADPH + trans-3-cis-7-myristoleoyl-[acyl-carrier protein] <-> NADP + Tetradecenoyl-ACP  (cytosol)
   Genes: CP022412_2_3154

80. 3-oxoacyl-[acyl-carrier-protein] reductase (n-C16:1), EC 1.1.1.100
   H+ + NADPH + 3-oxo-cis-palm-9-eoyl-[acyl-carrier protein] <-> NADP + (R)-3-hydroxy-cis-palm-9-eoyl-[acyl-carrier protein]  (cytosol)

81. 3-hydroxyacyl-[acyl-carrier-protein] dehydratase (n-C16:1), EC 4.2.1.59
   (R)-3-hydroxy-cis-palm-9-eoyl-[acyl-carrier protein] -> H2O + trans-3-cis-9-palmitoleoyl-[acyl-carrier protein]  (cytosol)
   Genes: CP022412_2_1436

82. enoyl-[acyl-carrier-protein] reductase (NADH) (n-C16:1), EC 1.3.1.9
   H+ + NADH + trans-3-cis-9-palmitoleoyl-[acyl-carrier protein] <-> NAD + Hexadecenoyl-ACP  (cytosol)
   Genes: CP022412_2_3154

83. enoyl-[acyl-carrier-protein] reductase (NADPH) (n-C16:1), EC 1.3.1.10, 1.3.1.104, 1.3.1.39
   H+ + NADPH + trans-3-cis-9-palmitoleoyl-[acyl-carrier protein] <-> NADP + Hexadecenoyl-ACP  (cytosol)
   Genes: CP022412_2_3154

84. 3-oxoacyl-[acyl-carrier-protein] reductase (n-C18:0), EC 1.1.1.100
   H+ + NADPH + 3-Oxooctadecanoyl-[acyl-carrier protein] <-> NADP + R-3-Hydroxyoctadecanoyl-acyl-carrierprotein-  (cytosol)

85. 3-hydroxyacyl-[acyl-carrier-protein] dehydratase (n-C18:0), EC 4.2.1.59
   R-3-Hydroxyoctadecanoyl-acyl-carrierprotein- -> H2O + trans-octadec-2-enoyl-[acyl-carrier protein]  (cytosol)
   Genes: CP022412_2_1436
   KEGG R07764; MetaNetX MNXR94883

86. 3-oxoacyl-[acyl-carrier-protein] reductase (n-C18:1), EC 1.1.1.100
   H+ + NADPH + 3-oxo-cis-vacc-11-enoyl-[acyl-carrier protein] <-> NADP + (R)-3-hydroxy-cis-vacc-11-enoyl-[acyl-carrier protein]  (cytosol)

87. 3-hydroxyacyl-[acyl-carrier-protein] dehydratase (n-C18:1), EC 4.2.1.59
   (R)-3-hydroxy-cis-vacc-11-enoyl-[acyl-carrier protein] -> H2O + trans-3-cis-11-vacceoyl-[acyl-carrier protein]  (cytosol)
   Genes: CP022412_2_1436

88. enoyl-[acyl-carrier-protein] reductase (NADH) (n-C18:1), EC 1.3.1.9
   H+ + NADH + trans-3-cis-11-vacceoyl-[acyl-carrier protein] <-> NAD + Octadecenoyl-ACP  (cytosol)
   Genes: CP022412_2_3154

89. enoyl-[acyl-carrier-protein] reductase (NADPH) (n-C18:1), EC 1.3.1.10, 1.3.1.104, 1.3.1.39
   H+ + NADPH + trans-3-cis-11-vacceoyl-[acyl-carrier protein] <-> NADP + Octadecenoyl-ACP  (cytosol)
   Genes: CP022412_2_3154

90. fatty-acyl-ACP hydrolase, EC 3.1.2.14
   H2O + Octadecanoyl-ACP -> H+ + ACP + ocdca  (cytosol)

Genes: CP022412_2_1210, CP022412_2_2004, CP022412_2_2005, CP022412_2_1114, CP022412_2_3154, CP022412_2_421, CP022412_2_980, CP022412_2_1436, CP022412_2_1161, CP022412_2_2322, CP022412_2_848, CP022412_2_2307, CP022412_2_234

Subsystem: even iso-branched-chain fatty acid biosynthesis